One subsystem of 28133.90 (emmamglass/Bacterial_Pathogens_GENRE_Database), a genome-scale metabolic model of Prevotella nigrescens: 6 reactions and 9 genes.
The model file names no subsystems; reactions are grouped by the subsystem or pathway that their identifiers have in BiGG, VMH, KEGG or MetaCyc, so a group may be only a fragment of its pathway.
Identifiers like dsa:Desal_3000 are KEGG genes, often of other species, which seem to stand in for this genome's matching genes.

- (R)-S-Lactoylglutathione + H2O ⇌ GSH + D-Lactate + H+ in the cytosol. Glyoxalase Ii (EC 3.1.2.6), encoded by dsa:Desal_3000 or pit:PIN17_0304 or fad:CDH04_07855 or mgos:DIU38_001690.
- NADP + L-Malate ⇌ NADPH + CO2 + Pyruvate in the cytosol. Malate Dehydrogenase (Oxaloacetate Decarboxylating) (Nadp+) (EC 1.1.1.40), encoded by pit:PIN17_0158.
- ATP + Phosphate + Pyruvate → Phosphoenolpyruvate + PPi + AMP + 2 H+ in the cytosol. Ppdk (EC 2.7.9.1), encoded by pit:PIN17_A1514.
- NTP + Pyruvate ⇌ NDP + Phosphoenolpyruvate + H+ in the cytosol. NTP:pyruvate O2-phosphotransferase (EC 2.7.1.40), encoded by pit:PIN17_A1358.
- CoA + Pyruvate ⇌ Acetyl-CoA + Formate in the cytosol. Pyruvate Formate Lyase (EC 2.3.1.54), encoded by pit:PIN17_0386.
- O2 + Phosphate + Pyruvate + H+ → Acetylphosphate + CO2 + H2O2 in the cytosol. Pyruvate:oxygen 2-oxidoreductase (phosphorylating) (EC 1.2.3.3), encoded by vbs:EGM51_17555.

Subsystem: Pyruvate metabolism